One subsystem of Gut microbiome atlas model msp_0361, a genome-scale metabolic model of Firmicutes bacterium CAG:170 (metagenomic species pangenome msp_0361): 3 reactions.
The model file names no subsystems; reactions are grouped by the subsystem or pathway that their identifiers have in BiGG, VMH, KEGG or MetaCyc, so a group may be only a fragment of its pathway.

reaction | equation | compartment | EC | gene rule | PMID
D-threo-2,4-diaminopentanoate:NADP+ oxidoreductase(phosphorylating) | H2O + NADP + 2,4-Diaminopentanoate <-> NADPH + NH3 + H+ + 2-Amino-4-oxopentanoate | cytosol | 1.2.1.12, 1.4.1.12 | - | -
D-Ornithine:2-oxoglutarate aminotransferase | D-Ornithine + 2-Oxo acid <-> H+ + 2-Oxo-5-aminovalerate + D-Amino acid | cytosol | 2.6.1.21 | - | -
D-Arginine:2-oxoglutarate aminotransferase | D-Arginine + 2-Oxo acid <-> H+ + 2-Oxo-5-guanidinopentanoate + D-Amino acid | cytosol | 2.6.1.21 | - | -

Subsystem: D-Arginine and D-ornithine metabolism